Metabolic pathways - Suicoccus acidiformans (part 4 of 5)
KEGG pathway abae01100
Organism: Suicoccus acidiformans (Prokaryotes > Bacteria > Bacilli > Suicoccus)
Genes are placed on KEGG's reference pathway by orthology. The organism may not use every step.

Further reactions:
- Pyridoxine <=> Pyridoxine phosphate. ATP + Pyridoxine <=> ADP + Pyridoxine phosphate (R01909, EC 2.7.1.35). Catalysed by pyridoxine kinase: CL176_10905.
- Ammonia <=> Carbamoyl phosphate. ATP + Ammonia + HCO3- <=> ADP + Carbamoyl phosphate + H2O (R00150, EC 2.7.2.2). Catalysed by carbamate kinase: arcC (CL176_01600), arcC (CL176_02830).
- Acetaldehyde <=> Acetate. Acetaldehyde + NAD+ + H2O <=> Acetate + NADH + H+ (R00710, EC 1.2.1.3). Catalysed by aldehyde dehydrogenase (NAD+): CL176_04805, CL176_06815.
- Pyruvate <=> Acetyl phosphate. Pyruvate + Orthophosphate + Oxygen <=> Acetyl phosphate + Hydrogen peroxide + CO2 (R00207, EC 1.2.3.3). Catalysed by pyruvate oxidase: spxB (CL176_03495).
- Acetyl phosphate <=> Acetate. Acetyl phosphate + H2O <=> Acetate + Orthophosphate (R00317, EC 3.6.1.7). Catalysed by acylphosphatase: CL176_07655.
- Pyruvate <=> Acetyl-CoA. Pyruvate + CoA + NAD+ <=> Acetyl-CoA + CO2 + NADH + H+ (R00209, EC 1.2.1.104). Catalysed by pyruvate dehydrogenase E1 component subunit alpha: pdhA (CL176_03705); pyruvate dehydrogenase E1 component subunit beta: CL176_03710; dihydrolipoyl dehydrogenase: lpdA; pyruvate dehydrogenase E2 component (dihydrolipoyllysine-residue acetyltransferase): CL176_03715, CL176_04940.
- Pyruvate <=> Acetyl-CoA. Acetyl-CoA + Formate <=> CoA + Pyruvate (R00212, EC 2.3.1.54). Catalysed by formate C-acetyltransferase: CL176_00480.
- Pyruvate <=> (S)-Lactate. (S)-Lactate + NAD+ <=> Pyruvate + NADH + H+ (R00703, EC 1.1.1.27). Catalysed by L-lactate dehydrogenase: CL176_00310, CL176_10900.
- Pyruvate <=> (R)-Lactate. (R)-Lactate + NAD+ <=> Pyruvate + NADH + H+ (R00704, EC 1.1.1.28). Catalysed by D-lactate dehydrogenase: CL176_11700.
- Pyruvate <=> L-Cysteine. L-Cysteine + H2O <=> Hydrogen sulfide + Pyruvate + Ammonia (R00782, EC 4.4.1.13). Catalysed by cysteine-S-conjugate beta-lyase: CL176_00495.
- L-Cystine <=> Thiocysteine. L-Cystine + H2O <=> Pyruvate + Ammonia + Thiocysteine (R02408, EC 4.4.1.13). Catalysed by cysteine-S-conjugate beta-lyase: CL176_00495.
- L-Cysteate <=> 3-Sulfopyruvate. L-Cysteate + 2-Oxoglutarate <=> 3-Sulfopyruvate + L-Glutamate (R02433, EC 2.6.1.1). Catalysed by aspartate aminotransferase: CL176_10145.
- D-Alanine <=> D-Alanyl-D-alanine. ATP + 2 D-Alanine <=> ADP + Orthophosphate + D-Alanyl-D-alanine (R01150, EC 6.3.2.4). Catalysed by D-alanine-D-alanine ligase: CL176_00630.
- 3-Sulfinylpyruvate <=> 3-Sulfino-L-alanine. 3-Sulfino-L-alanine + 2-Oxoglutarate <=> 3-Sulfinylpyruvate + L-Glutamate (R02619, EC 2.6.1.1). Catalysed by aspartate aminotransferase: CL176_10145.
- L-Cysteine + [Enzyme]-cysteine <=> [Enzyme]-S-sulfanylcysteine. [Enzyme]-cysteine + L-Cysteine <=> [Enzyme]-S-sulfanylcysteine + L-Alanine (R07460, EC 2.8.1.7). Catalysed by cysteine desulfurase: CL176_05040, CL176_08055.
- Mercaptopyruvate <=> L-Cysteine. L-Cysteine + 2-Oxoglutarate <=> Mercaptopyruvate + Glutamate (R00896, EC 2.6.1.1). Catalysed by aspartate aminotransferase: CL176_10145.
- Phosphoenolpyruvate <=> Pyruvate. Nucleoside triphosphate + Pyruvate <=> NDP + Phosphoenolpyruvate (R02320, EC 2.7.1.40). Catalysed by pyruvate kinase: pyk, CL176_08565.
- L-Threonine <=> L-Threonine O-3-phosphate. L-Threonine + ATP <=> L-Threonine O-3-phosphate + ADP (R06531, EC 2.7.1.177). Catalysed by L-threonine kinase: CL176_08765.
- 2-Oxoglutarate <=> Succinyl-CoA. 2-Oxoglutarate + CoA + NAD+ <=> Succinyl-CoA + CO2 + NADH + H+ (R08549, EC 1.2.1.105). Catalysed by dihydrolipoyl dehydrogenase: lpdA.
- 5'-Methylthioadenosine <=> 5'-S-Methyl-5'-thioinosine. 5'-Methylthioadenosine + H2O <=> 5'-S-Methyl-5'-thioinosine + Ammonia (R09660, EC 3.5.4.31). Catalysed by 5-methylthioadenosine/S-adenosylhomocysteine deaminase: CL176_06785.
- 2-Hydroxy-6-oxoocta-2,4,7-trienoate <=> 3-Vinylcatechol. 3-Vinylcatechol + Oxygen <=> 2-Hydroxy-6-oxoocta-2,4,7-trienoate (R05404, EC 1.13.11.2). Catalysed by catechol 2,3-dioxygenase: CL176_09120.
- (S)-3-Hydroxyisobutyrate <=> (S)-Methylmalonate semialdehyde. (S)-3-Hydroxyisobutyrate + NAD+ <=> (S)-Methylmalonate semialdehyde + NADH + H+ (R05066, EC 1.1.1.31). Catalysed by 3-hydroxyisobutyrate dehydrogenase: CL176_10095.
- (S)-Methylmalonate semialdehyde <=> Propanoyl-CoA. (S)-Methylmalonate semialdehyde + CoA + NAD+ <=> Propanoyl-CoA + CO2 + NADH + H+ (R00935, EC 1.2.1.27). Catalysed by malonate-semialdehyde dehydrogenase (acetylating) / methylmalonate-semialdehyde dehydrogenase: mmsA.
- (S)-Methylmalonate semialdehyde <=> Methylmalonate. (S)-Methylmalonate semialdehyde + NAD+ + H2O <=> Methylmalonate + NADH + H+ (R03869, EC 1.2.1.3). Catalysed by aldehyde dehydrogenase (NAD+): CL176_04805, CL176_06815.
- 2-Phenylacetamide <=> Phenylacetic acid. 2-Phenylacetamide + H2O <=> Phenylacetic acid + Ammonia (R02540, EC 3.5.1.4). Catalysed by amidase: CL176_06820, CL176_08690.
- Glycerone phosphate <=> Methylglyoxal. Glycerone phosphate <=> Methylglyoxal + Orthophosphate (R01016, EC 4.2.3.3). Catalysed by methylglyoxal synthase: mgsA (CL176_05240).
- Glycerone phosphate <=> 2-Deoxy-5-keto-D-gluconic acid 6-phosphate. 2-Deoxy-5-keto-D-gluconic acid 6-phosphate <=> 3-Oxopropanoate + Glycerone phosphate (R05378, EC 4.1.2.29). Catalysed by 6-phospho-5-dehydro-2-deoxy-D-gluconate aldolase: fba (CL176_00475), CL176_02715.
- 2-Deoxy-5-keto-D-gluconic acid 6-phosphate <=> 2-Deoxy-5-keto-D-gluconic acid. 2-Deoxy-5-keto-D-gluconic acid + ATP <=> 2-Deoxy-5-keto-D-gluconic acid 6-phosphate + ADP (R05661, EC 2.7.1.92). Catalysed by 5-dehydro-2-deoxygluconokinase: iolC (CL176_02705).
- GTP <=> Guanosine 3'-diphosphate 5'-triphosphate. ATP + GTP <=> AMP + Guanosine 3'-diphosphate 5'-triphosphate (R00429, EC 2.7.6.5). Catalysed by GTP diphosphokinase / guanosine-3',5'-bis(diphosphate) 3'-diphosphatase: CL176_07940.
- Guanosine 3'-diphosphate 5'-triphosphate <=> Guanosine 3',5'-bis(diphosphate). Guanosine 3'-diphosphate 5'-triphosphate + H2O <=> Guanosine 3',5'-bis(diphosphate) + Orthophosphate (R03409, EC 3.6.1.11, 3.6.1.40). Catalysed by exopolyphosphatase / guanosine-5'-triphosphate,3'-diphosphate pyrophosphatase: CL176_10840.
- Guanosine 3',5'-bis(diphosphate) <=> GDP. Guanosine 3',5'-bis(diphosphate) + H2O <=> GDP + Diphosphate (R00336, EC 3.1.7.2). Catalysed by GTP diphosphokinase / guanosine-3',5'-bis(diphosphate) 3'-diphosphatase: CL176_07940.
- GDP <=> GTP. GTP + Pyruvate <=> GDP + Phosphoenolpyruvate (R00430, EC 2.7.1.40). Catalysed by pyruvate kinase: pyk, CL176_08565.
- Guanine <=> GMP. GMP + Diphosphate <=> Guanine + 5-Phospho-alpha-D-ribose 1-diphosphate (R01229, EC 2.4.2.22, 2.4.2.8). Catalysed by hypoxanthine phosphoribosyltransferase: hpt (CL176_11310); xanthine phosphoribosyltransferase: CL176_09145.
- Xanthine <=> Xanthosine 5'-phosphate. Xanthosine 5'-phosphate + Diphosphate <=> Xanthine + 5-Phospho-alpha-D-ribose 1-diphosphate (R02142, EC 2.4.2.22, 2.4.2.8). Catalysed by hypoxanthine phosphoribosyltransferase: hpt; xanthine phosphoribosyltransferase: CL176_09145.
- Xanthosine <=> Xanthine. Xanthosine + Orthophosphate <=> Xanthine + alpha-D-Ribose 1-phosphate (R02297, EC 2.4.2.1). Catalysed by purine-nucleoside phosphorylase: CL176_07500.
- dGTP <=> dGMP. dGTP + H2O <=> dGMP + Diphosphate (R01855, EC 3.6.1.-). Catalysed by XTP/dITP diphosphohydrolase: CL176_04685.
- Deoxyguanosine <=> Guanine. Deoxyguanosine + Orthophosphate <=> Guanine + 2-Deoxy-D-ribose 1-phosphate (R01969, EC 2.4.2.1). Catalysed by purine-nucleoside phosphorylase: CL176_07500.
- GTP <=> dGTP. GTP + Formate <=> dGTP + CO2 + H2O (R11633, EC 1.1.98.6). Catalysed by ribonucleoside-triphosphate reductase (formate): CL176_09460.
- Dihydrofolate <=> Folate. Dihydrofolate + NAD+ <=> Folate + NADH + H+ (R02235, EC 1.5.1.3). Catalysed by dihydrofolate reductase: CL176_01305.
- Folate <=> Tetrahydrofolate. Tetrahydrofolate + 2 NAD+ <=> Folate + 2 NADH + 2 H+ (R00937, EC 1.5.1.3). Catalysed by dihydrofolate reductase: CL176_01305.
- Folinic acid <=> 5,10-Methenyltetrahydrofolate. ATP + Folinic acid + H+ <=> ADP + Orthophosphate + 5,10-Methenyltetrahydrofolate (R02301, EC 6.3.3.2). Catalysed by 5-formyltetrahydrofolate cyclo-ligase: CL176_07695.
- Tetrahydrofolate <=> 10-Formyltetrahydrofolate. L-Methionyl-tRNA + 10-Formyltetrahydrofolate <=> Tetrahydrofolate + N-Formylmethionyl-tRNA (R03940, EC 2.1.2.9). Catalysed by methionyl-tRNA formyltransferase: CL176_06075.
- Tetrahydrofolate <=> 5,10-Methenyltetrahydrofolate. 5'-Phosphoribosylglycinamide + 5,10-Methenyltetrahydrofolate + H2O <=> 5'-Phosphoribosyl-N-formylglycinamide + Tetrahydrofolate (R04326, EC 2.1.2.2). Catalysed by phosphoribosylglycinamide formyltransferase 1: CL176_01560.
- Folate <=> Tetrahydrofolate. Tetrahydrofolate + 2 NADP+ <=> Folate + 2 NADPH + 2 H+ (R00940, EC 1.5.1.3). Catalysed by dihydrofolate reductase: CL176_01305.
- Dihydrofolate <=> Folate. Dihydrofolate + NADP+ <=> Folate + NADPH + H+ (R02236, EC 1.5.1.3). Catalysed by dihydrofolate reductase: CL176_01305.
- L-Methionine <=> Methanethiol. O-Acetyl-L-homoserine + Methanethiol <=> L-Methionine + Acetate (R00651, EC 2.5.1.49). Catalysed by O-acetylhomoserine (thiol)-lyase: CL176_08535.
- Adenosine <=> Adenine. Adenosine + Orthophosphate <=> Adenine + alpha-D-Ribose 1-phosphate (R01561, EC 2.4.2.1). Catalysed by purine-nucleoside phosphorylase: CL176_07500; purine-nucleoside/S-methyl-5'-thioadenosine phosphorylase / adenosine deaminase: CL176_00570.
- AMP <=> Adenine. AMP + Diphosphate <=> Adenine + 5-Phospho-alpha-D-ribose 1-diphosphate (R00190, EC 2.4.2.7). Catalysed by adenine phosphoribosyltransferase: CL176_07810.
- 3',5'-Cyclic AMP <=> AMP. 3',5'-Cyclic AMP + H2O <=> AMP (R00191, EC 3.1.4.53). Catalysed by 3',5'-cyclic-AMP phosphodiesterase: CL176_00450, CL176_08555.
- dATP <=> dADP. dATP + Pyruvate <=> dADP + Phosphoenolpyruvate (R01138, EC 2.7.1.40). Catalysed by pyruvate kinase: pyk, CL176_08565.
- dADP <=> dAMP. ATP + dAMP <=> ADP + dADP (R01547, EC 2.7.4.3). Catalysed by adenylate kinase: CL176_11105.
- Deoxyadenosine <=> Deoxyinosine. Deoxyadenosine + H2O <=> Deoxyinosine + Ammonia (R02556, EC 3.5.4.4). Catalysed by adenosine deaminase: add.
- Deoxyadenosine <=> Adenine. Deoxyadenosine + Orthophosphate <=> Adenine + 2-Deoxy-D-ribose 1-phosphate (R02557, EC 2.4.2.1). Catalysed by purine-nucleoside phosphorylase: CL176_07500.
- ATP <=> dATP. ATP + Formate <=> dATP + CO2 + H2O (R11634, EC 1.1.98.6). Catalysed by ribonucleoside-triphosphate reductase (formate): CL176_09460.
- Methanesulfonic acid <=> Sulfite. Methanesulfonic acid + Reduced FMN + Oxygen <=> FMN + Sulfite + H2O + Formaldehyde (R10206, EC 1.14.14.34, 1.14.14.5). Catalysed by FMN reductase: CL176_09170.
- Cob(I)yrinate a,c diamide <=> Adenosyl cobyrinate a,c diamide. Cob(I)yrinate a,c diamide + ATP <=> Adenosyl cobyrinate a,c diamide + Triphosphate (R05220, EC 2.5.1.17). Catalysed by cob(I)alamin adenosyltransferase: CL176_08870, CL176_08950.
- 1-(5'-Phosphoribosyl)-5-amino-4-imidazolecarboxamide <=> 5-Amino-4-imidazolecarboxyamide. 1-(5'-Phosphoribosyl)-5-amino-4-imidazolecarboxamide + Diphosphate <=> 5-Amino-4-imidazolecarboxyamide + 5-Phospho-alpha-D-ribose 1-diphosphate (R04378, EC 2.4.2.7). Catalysed by adenine phosphoribosyltransferase: CL176_07810.
- Hypoxanthine <=> Deoxyinosine. Deoxyinosine + Orthophosphate <=> Hypoxanthine + 2-Deoxy-D-ribose 1-phosphate (R02748, EC 2.4.2.1). Catalysed by purine-nucleoside phosphorylase: CL176_07500.
- IMP <=> Hypoxanthine. IMP + Diphosphate <=> Hypoxanthine + 5-Phospho-alpha-D-ribose 1-diphosphate (R01132, EC 2.4.2.8). Catalysed by hypoxanthine phosphoribosyltransferase: hpt.
- IMP <=> GMP. IMP + Ammonia + NADP+ <=> GMP + NADPH + H+ (R01134, EC 1.7.1.7). Catalysed by GMP reductase: CL176_10475.
- Dimethylallyl diphosphate <=> tRNA containing 6-isopentenyladenosine. Dimethylallyl diphosphate + tRNA adenine <=> Diphosphate + tRNA containing 6-isopentenyladenosine (R01122, EC 2.5.1.75). Catalysed by tRNA dimethylallyltransferase: CL176_03620.
- 2-Oxobutanoate <=> Propanoyl-CoA. 2-Oxobutanoate + CoA <=> Propanoyl-CoA + Formate (R06987, EC 2.3.1.54). Catalysed by formate C-acetyltransferase: CL176_00480.
- D-Fructose <=> D-Fructose 6-phosphate. ATP + D-Fructose <=> ADP + D-Fructose 6-phosphate (R00760, EC 2.7.1.4). Catalysed by fructokinase: CL176_06765.
- D-Fructose 1-phosphate <=> Glycerone phosphate. D-Fructose 1-phosphate <=> Glycerone phosphate + D-Glyceraldehyde (R02568, EC 4.1.2.13). Catalysed by fructose-bisphosphate aldolase, class I: CL176_08665.
- D-Fructose 1-phosphate <=> D-Fructose 1,6-bisphosphate. ATP + D-Fructose 1-phosphate <=> ADP + D-Fructose 1,6-bisphosphate (R13203, EC 2.7.1.56). Catalysed by 1-phosphofructokinase: pfkB (CL176_11805).
- D-Mannose <=> D-Mannose 6-phosphate. Protein N(pi)-phospho-L-histidine + D-Mannose <=> Protein histidine + D-Mannose 6-phosphate (R02630, EC 2.7.1.191). Catalysed by mannose PTS system EIIA component: CL176_01990; mannose PTS system EIIAB component: CL176_08740; mannose PTS system EIID component: CL176_01975; mannose PTS system EIIBCA component: CL176_07095.
- D-Fructose <=> D-Fructose 1-phosphate. Protein N(pi)-phospho-L-histidine + D-Fructose <=> Protein histidine + D-Fructose 1-phosphate (R03232, EC 2.7.1.202). Catalysed by fructose PTS system EIIBC or EIIC component: CL176_11800.
- alpha-D-Glucose <=> beta-D-Glucose (R01602, EC 5.1.3.3). Catalysed by aldose 1-epimerase: CL176_09355, CL176_09410.
- beta-D-Glucose <=> beta-D-Glucose 6-phosphate. ATP + beta-D-Glucose <=> ADP + beta-D-Glucose 6-phosphate (R01600, EC 2.7.1.2). Catalysed by glucokinase: CL176_07685.
- alpha-D-Glucose 6-phosphate <=> alpha-D-Glucose. Protein N(pi)-phospho-L-histidine + D-Glucose <=> Protein histidine + alpha-D-Glucose 6-phosphate (R02738, EC 2.7.1.199). Catalysed by sugar PTS system EIIA component: CL176_03850, CL176_06725; glucose PTS system EIICBA or EIICB component: CL176_05795.
- Cytidine <=> Uridine. Cytidine + H2O <=> Uridine + Ammonia (R01878, EC 3.5.4.5). Catalysed by cytidine deaminase: cdd (CL176_08410).
- Uracil <=> Cytosine. Cytosine + H2O <=> Uracil + Ammonia (R00974, EC 3.5.4.1). Catalysed by cytosine/creatinine deaminase: CL176_05455.
- Cytidine <=> Cytosine. Cytidine + Orthophosphate <=> Cytosine + alpha-D-Ribose 1-phosphate (R02296, EC 2.4.2.2). Catalysed by pyrimidine-nucleoside phosphorylase: deoA.
- CMP <=> Cytidine. ATP + Cytidine <=> ADP + CMP (R00513, EC 2.7.1.48). Catalysed by uridine kinase: CL176_05170.
- CMP <=> Cytidine. UTP + Cytidine <=> UDP + CMP (R00516). Catalysed by uridine kinase: CL176_05170.
- CMP <=> Cytidine. GTP + Cytidine <=> GDP + CMP (R00517, EC 2.7.1.48). Catalysed by uridine kinase: CL176_05170.
- CMP <=> Cytidine. dATP + Cytidine <=> dADP + CMP (R01548). Catalysed by uridine kinase: CL176_05170.
- CMP <=> Cytidine. dGTP + Cytidine <=> dGDP + CMP (R02091). Catalysed by uridine kinase: CL176_05170.
- CMP <=> Cytidine. dCTP + Cytidine <=> dCDP + CMP (R02371). Catalysed by uridine kinase: CL176_05170.
- CMP <=> Cytidine. dUTP + Cytidine <=> dUDP + CMP (R02372). Catalysed by uridine kinase: CL176_05170.
- CDP <=> CMP. ATP + CMP <=> ADP + CDP (R00512, EC 2.7.4.25). Catalysed by CMP/dCMP kinase: CL176_07465.
- dUDP <=> dUMP. ATP + dUMP <=> ADP + dUDP (R02098, EC 2.7.4.9). Catalysed by dTMP kinase: CL176_00245.
- dUTP <=> UTP. UTP + Formate <=> dUTP + CO2 + H2O (R11635, EC 1.1.98.6). Catalysed by ribonucleoside-triphosphate reductase (formate): CL176_09460.
- CTP <=> dCTP. CTP + Formate <=> dCTP + CO2 + H2O (R11636, EC 1.1.98.6). Catalysed by ribonucleoside-triphosphate reductase (formate): CL176_09460.
- D-Serine <=> Pyruvate. D-Serine <=> Pyruvate + Ammonia (R00221, EC 4.3.1.18). Catalysed by D-serine dehydratase: CL176_09465.
- L-Serine <=> 5,10-Methylenetetrahydromethanopterin. L-Serine + 5,6,7,8-Tetrahydromethanopterin <=> 5,10-Methylenetetrahydromethanopterin + Glycine + H2O (R09099, EC 2.1.2.1). Catalysed by glycine hydroxymethyltransferase: glyA.
- Uroporphyrinogen I <=> Coproporphyrinogen I. Uroporphyrinogen I <=> Coproporphyrinogen I + 4 CO2 (R04972, EC 4.1.1.37). Catalysed by uroporphyrinogen decarboxylase: CL176_08725.
- Hydroxyproline <=> L-1-Pyrroline-3-hydroxy-5-carboxylate. Hydroxyproline + NAD+ <=> L-1-Pyrroline-3-hydroxy-5-carboxylate + NADH + H+ (R03291, EC 1.5.1.2). Catalysed by pyrroline-5-carboxylate reductase: proC.
- Hydroxyproline <=> L-1-Pyrroline-3-hydroxy-5-carboxylate. Hydroxyproline + NADP+ <=> L-1-Pyrroline-3-hydroxy-5-carboxylate + NADPH + H+ (R03293, EC 1.5.1.2). Catalysed by pyrroline-5-carboxylate reductase: proC.
- alpha-D-Ribose 1-phosphate <=> D-Ribose 5-phosphate (R01057, EC 5.4.2.2, 5.4.2.7). Catalysed by phosphoglucomutase: CL176_11430; phosphopentomutase: deoB (CL176_07505).
- UMP <=> Uracil. UMP + Diphosphate <=> Uracil + 5-Phospho-alpha-D-ribose 1-diphosphate (R00966, EC 2.4.2.9). Catalysed by uracil phosphoribosyltransferase: CL176_08225; pyrimidine operon attenuation protein / uracil phosphoribosyltransferase: CL176_05020.
- UMP <=> Uridine. UTP + Uridine <=> UDP + UMP (R00967). Catalysed by uridine kinase: CL176_05170.
- UMP <=> Uridine. GTP + Uridine <=> GDP + UMP (R00968, EC 2.7.1.48). Catalysed by uridine kinase: CL176_05170.
- UMP <=> Uridine. ITP + Uridine <=> IDP + UMP (R00970). Catalysed by uridine kinase: CL176_05170.
- UMP <=> Uridine. dGTP + Uridine <=> dGDP + UMP (R01880). Catalysed by uridine kinase: CL176_05170.
- UMP <=> Uridine. dTTP + Uridine <=> dTDP + UMP (R02097). Catalysed by uridine kinase: CL176_05170.
- UMP <=> Uridine. dCTP + Uridine <=> dCDP + UMP (R02327). Catalysed by uridine kinase: CL176_05170.
- UMP <=> Uridine. dUTP + Uridine <=> dUDP + UMP (R02332). Catalysed by uridine kinase: CL176_05170.
- Thiamin diphosphate <=> Thiamin monophosphate. Thiamin diphosphate + H2O <=> Thiamin monophosphate + Orthophosphate (R00615, EC 3.6.1.-). Catalysed by ribosome biogenesis GTPase / thiamine phosphate phosphatase: rsgA.
- Thiamin diphosphate <=> Thiamin triphosphate. Thiamin diphosphate + ADP <=> Thiamin triphosphate + AMP (R11319, EC 2.7.4.3). Catalysed by adenylate kinase: CL176_11105.
- Inositol 1-phosphate <=> myo-Inositol. Inositol 1-phosphate + H2O <=> myo-Inositol + Orthophosphate (R01185, EC 3.1.3.25). Catalysed by myo-inositol-1(or 4)-monophosphatase: CL176_03775.
- myo-Inositol <=> 2,4,6/3,5-Pentahydroxycyclohexanone. myo-Inositol + NAD+ <=> 2,4,6/3,5-Pentahydroxycyclohexanone + NADH + H+ (R01183, EC 1.1.1.18). Catalysed by myo-inositol 2-dehydrogenase / D-chiro-inositol 1-dehydrogenase: iolG (CL176_02670), iolG (CL176_02685).
- 2,4,6/3,5-Pentahydroxycyclohexanone <=> 3D-3,5/4-Trihydroxycyclohexane-1,2-dione. 2,4,6/3,5-Pentahydroxycyclohexanone <=> 3D-3,5/4-Trihydroxycyclohexane-1,2-dione + H2O (R02782, EC 4.2.1.44). Catalysed by inosose dehydratase: iolE (CL176_02675).
- 3D-3,5/4-Trihydroxycyclohexane-1,2-dione <=> 5-Deoxy-D-glucuronate. 3D-3,5/4-Trihydroxycyclohexane-1,2-dione + H2O <=> 5-Deoxy-D-glucuronate (R08603, EC 3.7.1.22). Catalysed by 3D-(3,5/4)-trihydroxycyclohexane-1,2-dione acylhydrolase (decyclizing): iolD (CL176_02710).
- 5-Deoxy-D-glucuronate <=> 2-Deoxy-5-keto-D-gluconic acid (R08503, EC 5.3.1.30). Catalysed by 5-deoxy-glucuronate isomerase: iolB (CL176_02700).
- meso-2,6-Diaminoheptanedioate <=> UDP-N-acetylmuramoyl-L-alanyl-gamma-D-glutamyl-meso-2,6-diaminopimelate. ATP + UDP-N-acetylmuramoyl-L-alanyl-D-glutamate + meso-2,6-Diaminoheptanedioate <=> ADP + Orthophosphate + UDP-N-acetylmuramoyl-L-alanyl-gamma-D-glutamyl-meso-2,6-diaminopimelate (R02788, EC 6.3.2.13). Catalysed by UDP-N-acetylmuramoyl-L-alanyl-D-glutamate--2,6-diaminopimelate ligase: CL176_08165.
- UDP-N-acetylmuramoyl-L-alanyl-gamma-D-glutamyl-meso-2,6-diaminopimelate <=> UDP-N-acetylmuramoyl-L-alanyl-D-glutamyl-6-carboxy-L-lysyl-D-alanyl-D-alanine. ATP + UDP-N-acetylmuramoyl-L-alanyl-gamma-D-glutamyl-meso-2,6-diaminopimelate + D-Alanyl-D-alanine <=> ADP + Orthophosphate + UDP-N-acetylmuramoyl-L-alanyl-D-glutamyl-6-carboxy-L-lysyl-D-alanyl-D-alanine (R04617, EC 6.3.2.10). Catalysed by UDP-N-acetylmuramoyl-tripeptide--D-alanyl-D-alanine ligase: CL176_00635.
- UDP-N-acetylmuramoyl-L-alanyl-D-glutamyl-6-carboxy-L-lysyl-D-alanyl-D-alanine <=> Undecaprenyl-diphospho-N-acetylmuramoyl-L-alanyl-D-glutamyl-meso-2,6-diaminopimeloyl-D-alanyl-D-alanine. UDP-N-acetylmuramoyl-L-alanyl-D-glutamyl-6-carboxy-L-lysyl-D-alanyl-D-alanine + di-trans,poly-cis-Undecaprenyl phosphate <=> UMP + Undecaprenyl-diphospho-N-acetylmuramoyl-L-alanyl-D-glutamyl-meso-2,6-diaminopimeloyl-D-alanyl-D-alanine (R05630, EC 2.7.8.13). Catalysed by phospho-N-acetylmuramoyl-pentapeptide-transferase: CL176_08160.
- Undecaprenyl-diphospho-N-acetylmuramoyl-L-alanyl-D-glutamyl-meso-2,6-diaminopimeloyl-D-alanyl-D-alanine <=> Undecaprenyl-diphospho-N-acetylmuramoyl-(N-acetylglucosamine)-L-alanyl-D-glutamyl-meso-2,6-diaminopimeloyl-D-alanyl-D-alanine. Undecaprenyl-diphospho-N-acetylmuramoyl-L-alanyl-D-glutamyl-meso-2,6-diaminopimeloyl-D-alanyl-D-alanine + UDP-N-acetyl-alpha-D-glucosamine <=> Undecaprenyl-diphospho-N-acetylmuramoyl-(N-acetylglucosamine)-L-alanyl-D-glutamyl-meso-2,6-diaminopimeloyl-D-alanyl-D-alanine + UDP (R05032, EC 2.4.1.227). Catalysed by UDP-N-acetylglucosamine--N-acetylmuramyl-(pentapeptide) pyrophosphoryl-undecaprenol N-acetylglucosamine transferase: murG (CL176_08150).
- Sucrose <=> D-Glucose + D-Fructose. Sucrose + H2O <=> D-Fructose + D-Glucose (R00801, EC 3.2.1.26). Catalysed by beta-fructofuranosidase: CL176_06755, CL176_06770.
- alpha,alpha'-Trehalose 6-phosphate <=> D-Glucose. H2O + alpha,alpha'-Trehalose 6-phosphate <=> D-Glucose + D-Glucose 6-phosphate (R00837, EC 3.2.1.122, 3.2.1.93). Catalysed by trehalose-6-phosphate hydrolase: treC (CL176_04915); maltose-6'-phosphate glucosidase: CL176_06735.
- D-Glucuronolactone <=> D-Glucarate. D-Glucuronolactone + NAD+ + 2 H2O <=> D-Glucarate + NADH + H+ (R02957, EC 1.2.1.3). Catalysed by aldehyde dehydrogenase (NAD+): CL176_04805, CL176_06815.
- 3-Dehydro-L-gulonate <=> 3-Dehydro-L-gulonate 6-phosphate. 3-Dehydro-L-gulonate + ATP <=> 3-Dehydro-L-gulonate 6-phosphate + ADP (R07127, EC 2.7.1.53). Catalysed by L-xylulokinase: CL176_02320.
- L-Xylulose <=> L-Xylulose 5-phosphate. ATP + L-Xylulose <=> ADP + L-Xylulose 5-phosphate (R01901, EC 2.7.1.53). Catalysed by L-xylulokinase: CL176_02320.
- O-Succinyl-L-homoserine <=> 2-Oxobutanoate. O-Succinyl-L-homoserine + H2O <=> 2-Oxobutanoate + Succinate + Ammonia (R00999, EC 2.5.1.48). Catalysed by cystathionine gamma-synthase: CL176_00490.
- O-Succinyl-L-homoserine <=> L-Homocysteine. O-Succinyl-L-homoserine + Hydrogen sulfide <=> L-Homocysteine + Succinate (R01288, EC 2.5.1.48). Catalysed by cystathionine gamma-synthase: CL176_00490.
- Indole-3-acetaldehyde <=> Indole-3-acetate. Indole-3-acetaldehyde + NAD+ + H2O <=> Indole-3-acetate + NADH + H+ (R02678, EC 1.2.1.3). Catalysed by aldehyde dehydrogenase (NAD+): CL176_04805, CL176_06815.
- (Indol-3-yl)acetamide <=> Indole-3-acetate. (Indol-3-yl)acetamide + H2O <=> Indole-3-acetate + Ammonia (R03096, EC 3.5.1.4). Catalysed by amidase: CL176_06820, CL176_08690.
- 3-Hydroxyanthranilate <=> Cinnavalininate. 2 3-Hydroxyanthranilate + 4 Oxygen <=> Cinnavalininate + 2 Superoxide + 2 Hydrogen peroxide + 2 H+ (R02670, EC 1.11.1.6). Catalysed by catalase: CL176_10090.
- Nicotinate D-ribonucleotide <=> Nicotinate. Nicotinate D-ribonucleotide + Diphosphate + ADP + Orthophosphate <=> Nicotinate + 5-Phospho-alpha-D-ribose 1-diphosphate + ATP + H2O + H+ (R01724, EC 6.3.4.21). Catalysed by nicotinate phosphoribosyltransferase: CL176_11590.
- Nicotinate D-ribonucleoside <=> Nicotinate. Nicotinate D-ribonucleoside + Orthophosphate <=> Nicotinate + alpha-D-Ribose 1-phosphate + H+ (R02295, EC 2.4.2.1). Catalysed by purine-nucleoside phosphorylase: CL176_07500.
- NAD+ <=> NADP+. ATP + NAD+ <=> ADP + NADP+ (R00104, EC 2.7.1.23). Catalysed by NAD+ kinase: CL176_03345.
- NAD+ <=> Nicotinamide. NAD+ + Histone N6-acetyl-L-lysine + H2O <=> Nicotinamide + Histone-L-lysine + O-Acetyl-ADP-ribose + H+ (R10633, EC 2.3.1.286). Catalysed by NAD-dependent protein deacetylase/lipoamidase: CL176_04900, CL176_08015.
- NAD+ <=> Nicotinamide. NAD+ + Protein N6-acetyl-L-lysine + H2O <=> Nicotinamide + Protein lysine + O-Acetyl-ADP-ribose + H+ (R10634, EC 2.3.1.286). Catalysed by NAD-dependent protein deacetylase/lipoamidase: CL176_04900, CL176_08015.
- dGDP <=> dGTP. dGTP + Pyruvate <=> dGDP + Phosphoenolpyruvate (R01858, EC 2.7.1.40). Catalysed by pyruvate kinase: pyk, CL176_08565.
- dGDP <=> dGMP. ATP + dGMP <=> ADP + dGDP (R02090, EC 2.7.4.8). Catalysed by guanylate kinase: CL176_06090.
- dCDP <=> dCMP. ATP + dCMP <=> ADP + dCDP (R01665, EC 2.7.4.25). Catalysed by CMP/dCMP kinase: CL176_07465.
- L-Alanine <=> Pyruvate. L-Alanine + NAD+ + H2O <=> Pyruvate + Ammonia + NADH + H+ (R00396, EC 1.4.1.1). Catalysed by alanine dehydrogenase: ald (CL176_04660).
- L-Alanine <=> D-Alanine (R00401, EC 5.1.1.1). Catalysed by alanine racemase: alr (CL176_00650).
- 2,3-Dihydroxytoluene <=> 2-Hydroxy-6-keto-2,4-heptadienoate. 2,3-Dihydroxytoluene + Oxygen <=> 2-Hydroxy-6-keto-2,4-heptadienoate (R04089, EC 1.13.11.2). Catalysed by catechol 2,3-dioxygenase: CL176_09120.
- 4-Guanidinobutanamide <=> 4-Guanidinobutanoate. 4-Guanidinobutanamide + H2O <=> 4-Guanidinobutanoate + Ammonia (R03180, EC 3.5.1.4). Catalysed by amidase: CL176_06820, CL176_08690.
- Pyridoxal phosphate <=> Pyridoxamine phosphate. Pyridoxamine phosphate + H2O + Oxygen <=> Pyridoxal phosphate + Ammonia + Hydrogen peroxide (R00277, EC 1.4.3.5). Catalysed by pyridoxamine 5'-phosphate oxidase: CL176_02905, CL176_07285.
- Pyridoxamine phosphate <=> Pyridoxamine. ATP + Pyridoxamine <=> ADP + Pyridoxamine phosphate (R02493, EC 2.7.1.35). Catalysed by pyridoxine kinase: CL176_10905.
- O-Phospho-L-serine <=> L-Cysteine. O-Phospho-L-serine + Hydrogen sulfide <=> L-Cysteine + Orthophosphate (R07274, EC 2.5.1.47). Catalysed by cysteine synthase: cysK.
- Thymine <=> Thymidine. Thymidine + Orthophosphate <=> Thymine + 2-Deoxy-D-ribose 1-phosphate (R01570, EC 2.4.2.2). Catalysed by pyrimidine-nucleoside phosphorylase: deoA.
- Thymidine <=> dTMP. ATP + Thymidine <=> ADP + dTMP (R01567, EC 2.7.1.21). Catalysed by thymidine kinase: CL176_08245.
- Biotin <=> Biotinyl-5'-AMP. ATP + Biotin <=> Diphosphate + Biotinyl-5'-AMP (R01074, EC 6.3.4.15). Catalysed by BirA family transcriptional regulator, biotin operon repressor / biotin---[acetyl-CoA-carboxylase] ligase: CL176_11785.
- Biotinyl-5'-AMP <=> Holo-[carboxylase]. Biotinyl-5'-AMP + Apo-[carboxylase] <=> AMP + Holo-[carboxylase] (R05145, EC 6.3.4.15). Catalysed by BirA family transcriptional regulator, biotin operon repressor / biotin---[acetyl-CoA-carboxylase] ligase: CL176_11785.
- Allantoate <=> (S)-Ureidoglycine. Allantoate + H2O <=> (S)-Ureidoglycine + Ammonia + CO2 (R02423, EC 3.5.3.9). Catalysed by allantoate deiminase: CL176_02850.
- (S)-Ureidoglycine <=> (S)-Ureidoglycolate. (S)-Ureidoglycine + H2O <=> (S)-Ureidoglycolate + Ammonia (R05554, EC 3.5.3.26). Catalysed by (S)-ureidoglycine aminohydrolase: CL176_02835.
- (S)-Ureidoglycolate <=> Oxalureate. (S)-Ureidoglycolate + NAD+ <=> Oxalureate + NADH + H+ (R02935, EC 1.1.1.350). Catalysed by ureidoglycolate dehydrogenase (NAD+): CL176_02815.
- (S)-Ureidoglycolate <=> Oxalureate. (S)-Ureidoglycolate + NADP+ <=> Oxalureate + NADPH + H+ (R02936, EC 1.1.1.154). Catalysed by ureidoglycolate dehydrogenase (NAD+): CL176_02815.
- (S)-Ureidoglycine <=> Glycine. (S)-Ureidoglycine + Glyoxylate <=> Glycine + Oxalureate (R10908, EC 2.6.1.112). Catalysed by (S)-ureidoglycine---glyoxylate transaminase: CL176_02845.
- Starch <=> Dextrin. Starch <=> Dextrin + Maltose (R02112, EC 3.2.1.1). Catalysed by alpha-amylase: CL176_12005.
- Maltodextrin <=> Maltose. Maltodextrin + H2O <=> Maltose (R11262, EC 3.2.1.1). Catalysed by alpha-amylase: CL176_12005.
- Maltose <=> D-Glucose. Amylose + n D-Glucose <=> n Maltose (R05196, EC 2.4.1.25). Catalysed by 4-alpha-glucanotransferase: malQ.
- S-Adenosyl-L-homocysteine <=> S-Inosyl-L-homocysteine. S-Adenosyl-L-homocysteine + H2O <=> S-Inosyl-L-homocysteine + Ammonia (R00193, EC 3.5.4.28). Catalysed by 5-methylthioadenosine/S-adenosylhomocysteine deaminase: CL176_06785.
- Tetrahydrobiopterin <=> 7,8-Dihydrobiopterin. Tetrahydrobiopterin + NADP+ <=> 7,8-Dihydrobiopterin + NADPH + H+ (R11765, EC 1.5.1.3). Catalysed by dihydrofolate reductase: CL176_01305.
- Reduced FMN <=> FMN. Reduced FMN + NADP+ <=> FMN + NADPH + H+ (R05706, EC 1.5.1.38). Catalysed by FMN reductase: CL176_09170.
- Molybdoenzyme molybdenum cofactor <=> Guanylyl molybdenum cofactor. Molybdoenzyme molybdenum cofactor + GTP <=> Guanylyl molybdenum cofactor + Diphosphate (R11581, EC 2.7.7.77). Catalysed by molybdenum cofactor guanylyltransferase: CL176_10160.
- Propanoate <=> Propanoyl phosphate. ATP + Propanoate <=> ADP + Propanoyl phosphate (R01353, EC 2.7.2.1). Catalysed by acetate kinase: CL176_04885.
- D-Tagatose 6-phosphate <=> D-Tagatose 1,6-bisphosphate. D-Tagatose 6-phosphate + ATP <=> D-Tagatose 1,6-bisphosphate + ADP (R03236, EC 2.7.1.11). Catalysed by 6-phosphofructokinase 1: CL176_01835, pfkA.
- D-Tagatose 1,6-bisphosphate <=> D-Glyceraldehyde 3-phosphate. D-Tagatose 1,6-bisphosphate <=> Glycerone phosphate + D-Glyceraldehyde 3-phosphate (R01069, EC 4.1.2.40). Catalysed by tagatose 1,6-diphosphate aldolase: lacD (CL176_02470).
- D-Tagatose 6-phosphate <=> D-Tagatose 1,6-bisphosphate. CTP + D-Tagatose 6-phosphate <=> CDP + D-Tagatose 1,6-bisphosphate (R03237, EC 2.7.1.11). Catalysed by 6-phosphofructokinase 1: CL176_01835, pfkA.
